Vitamins and Cofactor Biosynthesis in Marinobacter adhaerens HP15
Subsystem of Marinobacter-adhaerens-HP15-LB (27410/course-materials), a genome-scale metabolic model of Marinobacter adhaerens HP15. It holds 6 reactions and 4 genes.
The model file names no subsystems; reactions are grouped by the subsystem or pathway that their identifiers have in BiGG, VMH, KEGG or MetaCyc, so a group may be only a fragment of its pathway.

reaction | equation | compartment | EC | gene rule | PMID
Acyl Carrier Protein Synthase | CoA + H2O => 2 H+ + Pantetheine 4'-phosphate + Adenosine 3',5'-bisphosphate | cytosol | 3.6.1.- | KQ249_RS10330 | -
Hydroxymethylpyrimidine kinase (CTP) | 4-Amino-5-hydroxymethyl-2-methylpyrimidine + CTP => 4-Amino-2-methyl-5-phosphomethylpyrimidine + CDP + H+ | cytosol | - | thiE | -
Hydroxymethylpyrimidine kinase (UTP) | 4-Amino-5-hydroxymethyl-2-methylpyrimidine + UTP => 4-Amino-2-methyl-5-phosphomethylpyrimidine + H+ + UDP | cytosol | - | thiE | -
Hydroxymethylpyrimidine kinase (GTP) | 4-Amino-5-hydroxymethyl-2-methylpyrimidine + GTP => 4-Amino-2-methyl-5-phosphomethylpyrimidine + GDP + H+ | cytosol | - | thiE | -
5,10-methylenetetrahydrofolate reductase (FADH2) | FADH2 + H+ + 5,10-Methylenetetrahydrofolate => 5-Methyltetrahydrofolate + FAD | cytosol | 1.7.99.5 | KQ249_RS17870 | -
Phosphopantothenate-cysteine ligase | D-4'-Phosphopantothenate + CTP + L-Cysteine => N-((R)-4-Phosphopantothenoyl)-L-cysteine + CDP + H+ + Phosphate | cytosol | 6.3.2.5 | coaBC | -

Genes: KQ249_RS10330, thiE, KQ249_RS17870, coaBC